A KEGG organism pathway
Organism: Blochmannia endosymbiont of Polyrhachis (Hedomyrma) turneri 675 (Prokaryotes > Bacteria > Enterobacteria > Blochmanniella)
Derived from the reference map by orthology, which does not show that the pathway is active here.

Reaction sequence 1 (genes listed for only part of it):
1) CO2 + D-Ribulose 1,5-bisphosphate => 3-Phospho-D-glycerate. Reaction R00024. No gene is listed for this step.
2) 3-Phospho-D-glycerate => 3-Phospho-D-glyceroyl phosphate. ATP + 3-Phospho-D-glycerate <=> ADP + 3-Phospho-D-glyceroyl phosphate (R01512, EC 2.7.2.3). Catalysed by phosphoglycerate kinase: pgk (BTURN675_244).
3) 3-Phospho-D-glyceroyl phosphate => D-Glyceraldehyde 3-phosphate. D-Glyceraldehyde 3-phosphate + Orthophosphate + NAD+ <=> 3-Phospho-D-glyceroyl phosphate + NADH + H+ (R01061, EC 1.2.1.12). Catalysed by glyceraldehyde 3-phosphate dehydrogenase (phosphorylating): gapA (BTURN675_430).
4) D-Glyceraldehyde 3-phosphate <=> Glycerone phosphate (R01015, EC 5.3.1.1). Catalysed by triosephosphate isomerase (TIM): tpiA (BTURN675_601).
5) D-Glyceraldehyde 3-phosphate + Glycerone phosphate => D-Fructose 1,6-bisphosphate. D-Fructose 1,6-bisphosphate <=> Glycerone phosphate + D-Glyceraldehyde 3-phosphate (R01068, EC 4.1.2.13). Catalysed by fructose-bisphosphate aldolase, class II: fbaA (BTURN675_245).
6) D-Fructose 1,6-bisphosphate => D-Fructose 6-phosphate. Reaction R00762. No gene is listed for this step.
7) D-Fructose 6-phosphate + D-Glyceraldehyde 3-phosphate <=> D-Erythrose 4-phosphate + D-Xylulose 5-phosphate (R01067, EC 2.2.1.1). Catalysed by transketolase: tktA (BTURN675_512).
8) D-Erythrose 4-phosphate + Glycerone phosphate => Sedoheptulose 1,7-bisphosphate. Sedoheptulose 1,7-bisphosphate <=> Glycerone phosphate + D-Erythrose 4-phosphate (R01829, EC 4.1.2.13). Catalysed by fructose-bisphosphate aldolase, class II: fbaA.
9) From the product of step 7: D-Erythrose 4-phosphate + D-Fructose 6-phosphate => Sedoheptulose 7-phosphate + D-Glyceraldehyde 3-phosphate. Sedoheptulose 7-phosphate + D-Glyceraldehyde 3-phosphate <=> D-Erythrose 4-phosphate + D-Fructose 6-phosphate (R08575, EC 2.2.1.2). Catalysed by transaldolase: talA (BTURN675_511).
10) From the product of step 8: Sedoheptulose 1,7-bisphosphate => Sedoheptulose 7-phosphate. Reaction R01845. No gene is listed for this step.
11) Sedoheptulose 7-phosphate + D-Glyceraldehyde 3-phosphate <=> D-Ribose 5-phosphate + D-Xylulose 5-phosphate (R01641, EC 2.2.1.1). Catalysed by transketolase: tktA.
12) D-Ribose 5-phosphate <=> D-Ribulose 5-phosphate (R01056, EC 5.3.1.6). Catalysed by ribose 5-phosphate isomerase A: rpiA (BTURN675_246).
13) From the product of step 11: D-Xylulose 5-phosphate => D-Ribulose 5-phosphate. D-Ribulose 5-phosphate <=> D-Xylulose 5-phosphate (R01529, EC 5.1.3.1). Catalysed by ribulose-phosphate 3-epimerase: rpe (BTURN675_569).
14) D-Ribulose 5-phosphate => D-Ribulose 1,5-bisphosphate. Reaction R01523. No gene is listed for this step.

This pathway is Carbon fixation in photosynthetic organisms - Blochmannia endosymbiont of Polyrhachis (Hedomyrma) turneri 675.
KEGG pathway bed00710
Class: Metabolism > Energy metabolism
